Cardiolipin Biosynthesis CL(12:0/i-14:0/i-16:0/i-19:0) (SMP0268186)

Organism: Mus musculus
Category: Metabolite Pathway / Metabolic

Description
Cardiolipin (CL) is an important component of the inner mitochondrial membrane where it constitutes about 20% of the total lipid composition. It is essential for the optimal function of numerous enzymes that are involved in mitochondrial energy metabolism (Wikipedia). Cardiolipin biosynthesis occurs mainly in the mitochondria, but there also exists an alternative synthesis route for CDP-diacylglycerol that takes place in the endoplasmic reticulum. This second route may supplement this pathway. All membrane-localized enzymes are coloured dark green in the image. First, dihydroxyacetone phosphate (or glycerone phosphate) from glycolysis is used by the cytosolic enzyme glycerol-3-phosphate dehydrogenase [NAD(+)] to synthesize sn-glycerol 3-phosphate. Second, the mitochondrial outer membrane enzyme glycerol-3-phosphate acyltransferase esterifies an acyl-group to the sn-1 position of sn-glycerol 3-phosphate to form 1-acyl-sn-glycerol 3-phosphate (lysophosphatidic acid or LPA). Third, the enzyme 1-acyl-sn-glycerol-3-phosphate acyltransferase converts LPA into phosphatidic acid (PA or 1,2-diacyl-sn-glycerol 3-phosphate) by esterifying an acyl-group to the sn-2 position of the glycerol backbone. PA is then transferred to the inner mitochondrial membrane to continue cardiolipin synthesis. Fourth, magnesium-dependent phosphatidate cytidylyltransferase catalyzes the conversion of PA into CDP-diacylglycerol. Fifth, CDP-diacylglycerol--glycerol-3-phosphate 3-phosphatidyltransferase synthesizes phosphatidylglycerophosphate (PGP). Sixth, phosphatidylglycerophosphatase and protein-tyrosine phosphatase dephosphorylates PGP to form phosphatidylglycerol (PG). Last, cardiolipin synthase catalyzes the synthesis of cardiolipin by transferring a phosphatidyl group from a second CDP-diacylglycerol to PG. It requires a divalent metal cation cofactor.

References
PMID 3027100, PMID 3755721, PMID 3015943, PMID 1721057, PMID 16682971, PMID 16141072